# Metabolic pathways - Pseudomonas sp. NC02 (part 9 of 10)
KEGG pathway psnc01100
Organism: Pseudomonas sp. NC02 (Prokaryotes > Bacteria > other Gammaproteobacteria > Pseudomonas)
The steps and any description are KEGG's general ones. This genome's genes are matched to them by orthology.
Only part of this genome's gene assignments is listed here.

Further reactions:
- (R)-Malate <=> Pyruvate. (R)-Malate + NAD+ <=> Pyruvate + CO2 + NADH + H+ (R00215, EC 1.1.1.83). Catalysed by tartrate dehydrogenase/decarboxylase / D-malate dehydrogenase: C0058_22230.
- 4-Hydroxy-2-oxoglutarate <=> Glyoxylate. 4-Hydroxy-2-oxoglutarate <=> Pyruvate + Glyoxylate (R00470, EC 4.1.3.42). Catalysed by 2-dehydro-3-deoxyphosphogluconate aldolase / (4S)-4-hydroxy-2-oxoglutarate aldolase: C0058_25080.
- L-Asparagine <=> L-Aspartate. L-Asparagine + H2O <=> L-Aspartate + Ammonia (R00485, EC 3.5.1.1, 3.5.1.38). Catalysed by L-asparaginase: C0058_32095; glutamin-(asparagin-)ase: C0058_10855.
- Formamide <=> Ammonia. Formamide + H2O <=> Formate + Ammonia (R00524, EC 3.5.1.49). Catalysed by formamidase: C0058_20800.
- Nitrile <=> Ammonia. Nitrile + 2 H2O <=> Carboxylate + Ammonia (R00540, EC 3.5.5.1). Catalysed by nitrilase: C0058_18110.
- L-Asparagine <=> L-Aspartate. ATP + L-Aspartate + L-Glutamine + H2O <=> AMP + Diphosphate + L-Asparagine + L-Glutamate (R00578, EC 6.3.5.4). Catalysed by asparagine synthase (glutamine-hydrolysing): asnB (C0058_09270), C0058_10010.
- ITP <=> IMP. ITP + H2O <=> IMP + Diphosphate (R00720, EC 3.6.1.66). Catalysed by XTP/dITP diphosphohydrolase: rdgB; nucleoside triphosphate diphosphatase: C0058_07980.
- ITP <=> IDP. ATP + IDP <=> ADP + ITP (R00722, EC 2.7.4.6). Catalysed by nucleoside-diphosphate kinase: C0058_05565.
- Ethanol <=> Acetaldehyde. Ethanol + NADP+ <=> Acetaldehyde + NADPH + H+ (R00746, EC 1.1.1.2). Catalysed by alcohol dehydrogenase (NADP+): C0058_12805, C0058_24010.
- Ethanol <=> Acetaldehyde. Ethanol + NAD+ <=> Acetaldehyde + NADH + H+ (R00754, EC 1.1.1.1). Catalysed by S-(hydroxymethyl)glutathione dehydrogenase / alcohol dehydrogenase: C0058_06355; alcohol dehydrogenase: C0058_07020, C0058_13140.
- Mannitol <=> D-Fructose. Mannitol + NAD+ <=> D-Fructose + NADH + H+ (R00868, EC 1.1.1.67). Catalysed by mannitol 2-dehydrogenase: C0058_17280.
- D-Sorbitol <=> D-Fructose. D-Sorbitol + NAD+ <=> D-Fructose + NADH + H+ (R00875, EC 1.1.1.14, 1.1.1.-). Catalysed by L-iditol 2-dehydrogenase: C0058_15330; galactitol 2-dehydrogenase / sorbitol dehydrogenase: C0058_18900.
- D-Ribose <=> D-Ribose 5-phosphate. ATP + D-Ribose <=> ADP + D-Ribose 5-phosphate (R01051, EC 2.7.1.15). Catalysed by ribokinase: rbsK (C0058_10880).
- ADP-ribose <=> D-Ribose 5-phosphate. ADP-ribose + H2O <=> AMP + D-Ribose 5-phosphate (R01054, EC 3.6.1.13, 3.6.1.-). Catalysed by ADP-ribose diphosphatase: nudF (C0058_02475).
- O-Acetyl-L-homoserine <=> L-Homocysteine. O-Acetyl-L-homoserine + Hydrogen sulfide <=> L-Homocysteine + Acetate (R01287, EC 2.5.1.49). Catalysed by O-acetylhomoserine (thiol)-lyase: C0058_02300.
- 2-Oxosuccinamate <=> Oxaloacetate. 2-Oxosuccinamate + H2O <=> Oxaloacetate + Ammonia (R00348, EC 3.5.1.3). Catalysed by omega-amidase: C0058_05615.
- 5-Methylcytosine <=> Thymine. 5-Methylcytosine + H2O <=> Thymine + Ammonia (R01411, EC 3.5.4.1). Catalysed by cytosine/creatinine deaminase: C0058_20580.
- D-Xylose <=> D-Xylonolactone. D-Xylose + NAD+ <=> D-Xylonolactone + NADH + H+ (R01429, EC 1.1.1.175). Catalysed by D-xylose 1-dehydrogenase: C0058_16340.
- D-Xylose <=> D-Xylulose (R01432, EC 5.3.1.5). Catalysed by xylose isomerase: xylA.
- Cob(I)alamin <=> Cobamide coenzyme. ATP + Cob(I)alamin <=> Triphosphate + Cobamide coenzyme (R01492, EC 2.5.1.17). Catalysed by cob(I)alamin adenosyltransferase: C0058_25570; cob(I)alamin adenosyltransferase: cobO.
- 2-Amino-2-deoxy-D-gluconate <=> 2-Dehydro-3-deoxy-D-gluconate. 2-Amino-2-deoxy-D-gluconate <=> 2-Dehydro-3-deoxy-D-gluconate + Ammonia (R01544, EC 4.3.1.9). Catalysed by glucosaminate ammonia-lyase: trxB (C0058_04830).
- Deoxycytidine <=> dCMP. dCMP + H2O <=> Deoxycytidine + Orthophosphate (R01664, EC 3.1.3.5). Catalysed by 5'-nucleotidase: C0058_09490; 5'/3'-nucleotidase: C0058_06375.
- Pyridoxal <=> Pyridoxine. Pyridoxine + NADP+ <=> Pyridoxal + NADPH + H+ (R01708, EC 1.1.1.65). Catalysed by pyridoxine 4-dehydrogenase: C0058_10305.
- Pyridoxal <=> Pyridoxamine. Pyridoxamine + H2O + Oxygen <=> Pyridoxal + Ammonia + Hydrogen peroxide (R01710, EC 1.4.3.5). Catalysed by pyridoxamine 5'-phosphate oxidase: pdxH.
- Pyridoxal <=> Pyridoxine. Pyridoxine + Oxygen <=> Pyridoxal + Hydrogen peroxide (R01711, EC 1.4.3.5). Catalysed by pyridoxamine 5'-phosphate oxidase: pdxH.
- (R)-S-Lactoylglutathione <=> (R)-Lactate. (R)-S-Lactoylglutathione + H2O <=> Glutathione + (R)-Lactate (R01736, EC 3.1.2.6). Catalysed by hydroxyacylglutathione hydrolase: gloB (C0058_14410), C0058_27185.
- 2-Keto-D-gluconic acid <=> D-Gluconic acid. D-Gluconic acid + NADP+ <=> 2-Keto-D-gluconic acid + NADPH + H+ (R01739, EC 1.1.1.215). Catalysed by glyoxylate/hydroxypyruvate/2-ketogluconate reductase: C0058_27050.
- 2-Keto-D-gluconic acid <=> D-Gluconic acid. D-Gluconic acid + FAD <=> 2-Keto-D-gluconic acid + FADH2 (R01741, EC 1.1.99.3). Catalysed by gluconate 2-dehydrogenase alpha chain: C0058_00265; gluconate 2-dehydrogenase gamma chain: C0058_00260; gluconate 2-dehydrogenase (acceptor) , cytochrome c subunit: C0058_00270, C0058_13280.
- O-Acetyl-L-homoserine <=> L-Homoserine. Acetyl-CoA + L-Homoserine <=> CoA + O-Acetyl-L-homoserine (R01776, EC 2.3.1.31). Catalysed by homoserine O-acetyltransferase/O-succinyltransferase: C0058_30595.
- Quinate <=> 3-Dehydroquinate. Quinate + NAD+ <=> 3-Dehydroquinate + NADH + H+ (R01872, EC 1.1.1.24). Catalysed by quinate/shikimate dehydrogenase (NAD+): C0058_28300.
- Quinate <=> 3-Dehydroquinate. Quinate + PQQ <=> PQQH2 + 3-Dehydroquinate (R01873, EC 1.1.5.8). Catalysed by quinate dehydrogenase (quinone): C0058_29710.
- O-Acetyl-L-homoserine <=> L-Homocysteine. O-Acetyl-L-homoserine + Thiosulfate + Thioredoxin + H+ <=> L-Homocysteine + Sulfite + Thioredoxin disulfide + Acetate (R02026). Catalysed by O-acetylhomoserine (thiol)-lyase: C0058_02300.
- Imidazole-4-acetaldehyde <=> Imidazole-4-acetate. Imidazole-4-acetaldehyde + NAD+ + H2O <=> Imidazole-4-acetate + NADH + H+ (R04065, EC 1.2.1.3). Catalysed by aldehyde dehydrogenase (NAD+): C0058_22235, C0058_22265.
- N-Methylhistamine <=> Methylimidazole acetaldehyde. N-Methylhistamine + H2O + Oxygen <=> Methylimidazole acetaldehyde + Ammonia + Hydrogen peroxide (R04674, EC 1.4.3.4). Catalysed by monoamine oxidase: C0058_13540.
- Mannitol <=> D-Mannitol 1-phosphate. D-Mannitol 1-phosphate + H2O <=> Mannitol + Orthophosphate (R02167, EC 3.1.3.22). Catalysed by mannitol-1-/sugar-/sorbitol-6-phosphatase: C0058_10815.
- (S)-Lactaldehyde <=> (S)-Lactate. (S)-Lactaldehyde + NAD+ + H2O <=> (S)-Lactate + NADH + H+ (R01446, EC 1.2.1.22). Catalysed by lactaldehyde dehydrogenase / glycolaldehyde dehydrogenase: C0058_15725.
- Nicotinamide-beta-riboside <=> Nicotinamide D-ribonucleotide. Nicotinamide D-ribonucleotide + H2O <=> Nicotinamide-beta-riboside + Orthophosphate (R02323, EC 3.1.3.5). Catalysed by 5'-nucleotidase: C0058_09490; 5'/3'-nucleotidase: C0058_06375.
- Nicotinamide D-ribonucleotide <=> NAD+. NAD+ + H2O <=> AMP + Nicotinamide D-ribonucleotide (R00103, EC 3.6.1.22, 3.6.1.9). Catalysed by NAD+ diphosphatase: C0058_17980; nucleoside triphosphate diphosphatase: C0058_07980.
- Nicotinamide D-ribonucleotide <=> NAD+. ATP + Nicotinamide D-ribonucleotide <=> Diphosphate + NAD+ (R00137, EC 2.7.7.18). Catalysed by nicotinate-nucleotide adenylyltransferase: C0058_28610.
- Nicotinamide D-ribonucleotide <=> Nicotinate D-ribonucleotide. Nicotinamide D-ribonucleotide + H2O <=> Nicotinate D-ribonucleotide + Ammonia (R02322, EC 3.5.1.42). Catalysed by nicotinamide-nucleotide amidase: C0058_26040.
- 2,4-Diketo-3-deoxy-L-fuconate <=> (S)-Lactate. 2,4-Diketo-3-deoxy-L-fuconate + H2O <=> (S)-Lactate + Pyruvate (R10691, EC 3.7.1.26). Catalysed by 2,4-didehydro-3-deoxy-L-rhamnonate hydrolase: C0058_20620.
- Deoxyuridine <=> dUMP. dUMP + H2O <=> Deoxyuridine + Orthophosphate (R02102, EC 3.1.3.5). Catalysed by 5'-nucleotidase: C0058_09490; 5'/3'-nucleotidase: C0058_06375.
- (R)-S-Lactoylglutathione <=> Methylglyoxal. (R)-S-Lactoylglutathione <=> Glutathione + Methylglyoxal (R02530, EC 4.4.1.5). Catalysed by lactoylglutathione lyase: gloA (C0058_15615).
- 2-Keto-D-gluconic acid <=> 6-Phospho-2-dehydro-D-gluconate. ATP + 2-Keto-D-gluconic acid <=> ADP + 6-Phospho-2-dehydro-D-gluconate (R02658, EC 2.7.1.13). Catalysed by dehydrogluconokinase: C0058_18060.
- 6-Phospho-2-dehydro-D-gluconate <=> 6-Phospho-D-gluconate. 6-Phospho-D-gluconate + NAD+ <=> 6-Phospho-2-dehydro-D-gluconate + NADH + H+ (R02032, EC 1.1.1.43). Catalysed by phosphogluconate 2-dehydrogenase: C0058_18070.
- 6-Phospho-2-dehydro-D-gluconate <=> 6-Phospho-D-gluconate. 6-Phospho-D-gluconate + NADP+ <=> 6-Phospho-2-dehydro-D-gluconate + NADPH + H+ (R02034, EC 1.1.1.43). Catalysed by phosphogluconate 2-dehydrogenase: C0058_18070.
- beta-D-Fructose 6-phosphate <=> alpha-D-Glucose 6-phosphate. alpha-D-Glucose 6-phosphate <=> beta-D-Fructose 6-phosphate (R02740, EC 5.3.1.9). Catalysed by glucose-6-phosphate isomerase: C0058_04100.
- 2-Deoxy-D-ribose 5-phosphate <=> D-Glyceraldehyde 3-phosphate. 2-Deoxy-D-ribose 5-phosphate <=> D-Glyceraldehyde 3-phosphate + Acetaldehyde (R01066, EC 4.1.2.4). Catalysed by deoxyribose-phosphate aldolase: C0058_15315.
- 2-Deoxy-D-ribose 5-phosphate <=> Deoxyribose. 2-Deoxy-D-ribose 5-phosphate + ADP <=> Deoxyribose + ATP (R02750, EC 2.7.1.15). Catalysed by ribokinase: rbsK.
- 3-Oxoacyl-[acyl-carrier protein] <=> (3R)-3-Hydroxyacyl-[acyl-carrier protein]. (3R)-3-Hydroxyacyl-[acyl-carrier protein] + NADP+ <=> 3-Oxoacyl-[acyl-carrier protein] + NADPH + H+ (R02767, EC 1.1.1.100). Catalysed by 3-oxoacyl-[acyl-carrier protein] reductase: C0058_01180, C0058_02130, C0058_03315, C0058_05220, C0058_05225, C0058_08145, C0058_11480, C0058_12675, C0058_18750, C0058_21270, fabG.
- (3R)-3-Hydroxyacyl-[acyl-carrier protein] <=> trans-2,3-Dehydroacyl-[acyl-carrier protein]. (3R)-3-Hydroxyacyl-[acyl-carrier protein] <=> trans-2,3-Dehydroacyl-[acyl-carrier protein] + H2O (R10208, EC 4.2.1.59). Catalysed by 3-hydroxyacyl-[acyl-carrier protein] dehydratase / trans-2-decenoyl-[acyl-carrier protein] isomerase: C0058_23080; 3-hydroxyacyl-[acyl-carrier-protein] dehydratase: fabZ.
- UDP-N-acetylmuramoyl-L-alanine <=> UDP-N-acetylmuramoyl-L-alanyl-D-glutamate. ATP + UDP-N-acetylmuramoyl-L-alanine + D-Glutamate <=> ADP + Orthophosphate + UDP-N-acetylmuramoyl-L-alanyl-D-glutamate (R02783, EC 6.3.2.9). Catalysed by UDP-N-acetylmuramoylalanine--D-glutamate ligase: C0058_27110.
- UDP-N-acetylmuramoyl-L-alanyl-gamma-D-glutamyl-L-lysine <=> UDPMurNAc(oyl-L-Ala-D-gamma-Glu-L-Lys-D-Ala-D-Ala). ATP + UDP-N-acetylmuramoyl-L-alanyl-gamma-D-glutamyl-L-lysine + D-Alanyl-D-alanine <=> ADP + Orthophosphate + UDPMurNAc(oyl-L-Ala-D-gamma-Glu-L-Lys-D-Ala-D-Ala) (R04573, EC 6.3.2.10). Catalysed by UDP-N-acetylmuramoyl-tripeptide--D-alanyl-D-alanine ligase: C0058_27120.
- UDPMurNAc(oyl-L-Ala-D-gamma-Glu-L-Lys-D-Ala-D-Ala) <=> MurAc(oyl-L-Ala-D-gamma-Glu-L-Lys-D-Ala-D-Ala)-diphospho-undecaprenol. UDPMurNAc(oyl-L-Ala-D-gamma-Glu-L-Lys-D-Ala-D-Ala) + di-trans,poly-cis-Undecaprenyl phosphate <=> UMP + MurAc(oyl-L-Ala-D-gamma-Glu-L-Lys-D-Ala-D-Ala)-diphospho-undecaprenol (R05629, EC 2.7.8.13). Catalysed by phospho-N-acetylmuramoyl-pentapeptide-transferase: C0058_27115.
- MurAc(oyl-L-Ala-D-gamma-Glu-L-Lys-D-Ala-D-Ala)-diphospho-undecaprenol <=> Undecaprenyl-diphospho-N-acetylmuramoyl-(N-acetylglucosamine)-L-alanyl-gamma-D-glutamyl-L-lysyl-D-alanyl-D-alanine. MurAc(oyl-L-Ala-D-gamma-Glu-L-Lys-D-Ala-D-Ala)-diphospho-undecaprenol + UDP-N-acetyl-alpha-D-glucosamine <=> Undecaprenyl-diphospho-N-acetylmuramoyl-(N-acetylglucosamine)-L-alanyl-gamma-D-glutamyl-L-lysyl-D-alanyl-D-alanine + UDP (R05662, EC 2.4.1.227). Catalysed by UDP-N-acetylglucosamine--N-acetylmuramyl-(pentapeptide) pyrophosphoryl-undecaprenol N-acetylglucosamine transferase: murG.
- XTP <=> Xanthosine 5'-phosphate. XTP + H2O <=> Xanthosine 5'-phosphate + Diphosphate (R02720, EC 3.6.1.66). Catalysed by XTP/dITP diphosphohydrolase: rdgB.
- 5-Hydroxyindoleacetaldehyde <=> Serotonin. Serotonin + H2O + Oxygen <=> 5-Hydroxyindoleacetaldehyde + Ammonia + Hydrogen peroxide (R02908, EC 1.4.3.4). Catalysed by monoamine oxidase: C0058_13540.
- Pantetheine <=> Pantetheine 4'-phosphate. ATP + Pantetheine <=> ADP + Pantetheine 4'-phosphate (R02971, EC 2.7.1.33). Catalysed by type III pantothenate kinase: C0058_29265.
- UDP-N-acetylmuramoyl-L-alanine <=> UDP-N-acetylmuramate. ATP + UDP-N-acetylmuramate + L-Alanine <=> ADP + Orthophosphate + UDP-N-acetylmuramoyl-L-alanine (R03193, EC 6.3.2.8). Catalysed by UDP-N-acetylmuramate--alanine ligase: C0058_27095.
- 4-Trimethylammoniobutanal <=> 4-Trimethylammoniobutanoate. 4-Trimethylammoniobutanal + NAD+ + H2O <=> 4-Trimethylammoniobutanoate + NADH + H+ (R03283, EC 1.2.1.3). Catalysed by aldehyde dehydrogenase (NAD+): C0058_22235, C0058_22265.
- 4-Trimethylammoniobutanoate <=> Carnitine. 4-Trimethylammoniobutanoate + 2-Oxoglutarate + Oxygen <=> Carnitine + Succinate + CO2 (R02397, EC 1.14.11.1). Catalysed by gamma-butyrobetaine dioxygenase: C0058_30120.
- 3-Hydroxyphenylacetate <=> 3,4-Dihydroxyphenylacetate. 3-Hydroxyphenylacetate + Oxygen + NADH + H+ <=> 3,4-Dihydroxyphenylacetate + NAD+ + H2O (R03299, EC 1.14.14.9). Catalysed by flavin reductase (NADH): hpaC.
- 2-Carboxy-2,5-dihydro-5-oxofuran-2-acetate <=> 3-Carboxy-cis,cis-muconate (R03307, EC 5.5.1.2). Catalysed by 3-carboxy-cis,cis-muconate cycloisomerase: C0058_06800.
- 3-Carboxy-cis,cis-muconate <=> 3,4-Dihydroxybenzoate. 3,4-Dihydroxybenzoate + Oxygen <=> 3-Carboxy-cis,cis-muconate (R01631, EC 1.13.11.3). Catalysed by protocatechuate 3,4-dioxygenase, alpha subunit: pcaG (C0058_06790); protocatechuate 3,4-dioxygenase, beta subunit: pcaH (C0058_06785).
- 2-Carboxy-2,5-dihydro-5-oxofuran-2-acetate <=> 2-Oxo-2,3-dihydrofuran-5-acetate. 2-Carboxy-2,5-dihydro-5-oxofuran-2-acetate <=> 2-Oxo-2,3-dihydrofuran-5-acetate + CO2 (R03470, EC 4.1.1.44). Catalysed by 4-carboxymuconolactone decarboxylase: pcaC (C0058_06810), C0058_12465, C0058_17435, C0058_20725, C0058_27560.
- 3'-AMP <=> Adenosine. 3'-AMP + H2O <=> Adenosine + Orthophosphate (R01562, EC 3.1.3.6). Catalysed by 5'/3'-nucleotidase: C0058_06375.
- 3'-UMP <=> Uridine. 3'-UMP + H2O <=> Uridine + Orthophosphate (R01877, EC 3.1.3.6). Catalysed by 5'/3'-nucleotidase: C0058_06375.
- Cyanate <=> Carbamate. Cyanate + H+ + HCO3- <=> CO2 + Carbamate (R03546, EC 4.2.1.104). Catalysed by cyanate lyase: cynS (C0058_07590).
- Carbamate <=> Carbamoyl phosphate. ATP + Carbamate <=> ADP + Carbamoyl phosphate (R01395, EC 2.7.2.2, 6.3.5.5). Catalysed by carbamate kinase: arcC; carbamoyl-phosphate synthase large subunit: carB; carbamoyl-phosphate synthase small subunit: C0058_03975.
- D-Allose 6-phosphate <=> D-Allulose 6-phosphate (R09030, EC 5.3.1.6). Catalysed by ribose 5-phosphate isomerase B: rpiB.
- Hydrogen selenide <=> Selenophosphoric acid. ATP + Hydrogen selenide + H2O <=> AMP + Selenophosphoric acid + Orthophosphate (R03595, EC 2.7.9.3). Catalysed by selenide, water dikinase: C0058_19745.
- Glutaminyl-tRNA <=> L-Glutamine. ATP + L-Glutamine + tRNA(Gln) <=> AMP + Diphosphate + Glutaminyl-tRNA (R03652, EC 6.1.1.18). Catalysed by glutaminyl-tRNA synthetase: C0058_21295.
- 2-Dehydro-3-deoxy-L-fuconate <=> L-Fuconate. L-Fuconate <=> 2-Dehydro-3-deoxy-L-fuconate + H2O (R03688, EC 4.2.1.68). Catalysed by L-fuconate dehydratase: C0058_20625.
- Aminoacetone <=> Methylglyoxal. Aminoacetone + H2O + Oxygen <=> Methylglyoxal + Ammonia + Hydrogen peroxide (R02529, EC 1.4.3.4). Catalysed by monoamine oxidase: C0058_13540.
- Phylloquinone <=> Phylloquinol. Phylloquinone + NADH + H+ <=> Phylloquinol + NAD+ (R03816, EC 1.6.5.2). Catalysed by NAD(P)H dehydrogenase (quinone): C0058_12355, C0058_17445, C0058_28740; NAD(P)H dehydrogenase (quinone): C0058_24300.
- Glutaminyl-tRNA <=> L-Glutamyl-tRNA(Gln). Glutaminyl-tRNA + L-Glutamate + Orthophosphate + ADP <=> L-Glutamyl-tRNA(Gln) + L-Glutamine + ATP + H2O (R03905, EC 6.3.5.7). Catalysed by aspartyl-tRNA(Asn)/glutamyl-tRNA(Gln) amidotransferase subunit A: C0058_05205, C0058_12215, C0058_18590, C0058_27540; aspartyl-tRNA(Asn)/glutamyl-tRNA(Gln) amidotransferase subunit B: gatB (C0058_27545); aspartyl-tRNA(Asn)/glutamyl-tRNA(Gln) amidotransferase subunit C: C0058_27535.
- 3'-CMP <=> Cytidine. 3'-CMP + H2O <=> Cytidine + Orthophosphate (R02370, EC 3.1.3.6). Catalysed by 5'/3'-nucleotidase: C0058_06375.
- 2-Hydroxyglutarate <=> 2-Hydroxyglutaryl-CoA. Acetyl-CoA + 2-Hydroxyglutarate <=> Acetate + 2-Hydroxyglutaryl-CoA (R04000, EC 2.8.3.12). Catalysed by glutaconate CoA-transferase, subunit A: C0058_06770; glutaconate CoA-transferase, subunit B: C0058_06775.
- 3-Hydroxyisovaleryl-CoA <=> 3-Methylcrotonyl-CoA. 3-Hydroxyisovaleryl-CoA <=> 3-Methylcrotonyl-CoA + H2O (R04137, EC 4.2.1.17). Catalysed by enoyl-CoA hydratase: C0058_10095, C0058_16035; 3-hydroxyacyl-CoA dehydrogenase / enoyl-CoA hydratase / 3-hydroxybutyryl-CoA epimerase: C0058_23915; 3-hydroxyacyl-CoA dehydrogenase / enoyl-CoA hydratase / 3-hydroxybutyryl-CoA epimerase / enoyl-CoA isomerase: fadB.
- 2-Aminoethylphosphonate <=> Phosphonoacetaldehyde. 2-Aminoethylphosphonate + Pyruvate <=> Phosphonoacetaldehyde + L-Alanine (R04152, EC 2.6.1.37). Catalysed by 2-aminoethylphosphonate-pyruvate transaminase: C0058_21515.
- (2S,3S)-3-Hydroxy-2-methylbutanoyl-CoA <=> 2-Methylacetoacetyl-CoA. (2S,3S)-3-Hydroxy-2-methylbutanoyl-CoA + NAD+ <=> 2-Methylacetoacetyl-CoA + NADH + H+ (R04203, EC 1.1.1.35). Catalysed by 3-hydroxyacyl-CoA dehydrogenase / enoyl-CoA hydratase / 3-hydroxybutyryl-CoA epimerase: C0058_23915; 3-hydroxyacyl-CoA dehydrogenase / enoyl-CoA hydratase / 3-hydroxybutyryl-CoA epimerase / enoyl-CoA isomerase: fadB.
- (2S,3S)-3-Hydroxy-2-methylbutanoyl-CoA <=> 2-Methylbut-2-enoyl-CoA. (2S,3S)-3-Hydroxy-2-methylbutanoyl-CoA <=> 2-Methylbut-2-enoyl-CoA + H2O (R04204, EC 4.2.1.17). Catalysed by enoyl-CoA hydratase: C0058_10095, C0058_16035; 3-hydroxyacyl-CoA dehydrogenase / enoyl-CoA hydratase / 3-hydroxybutyryl-CoA epimerase: C0058_23915; 3-hydroxyacyl-CoA dehydrogenase / enoyl-CoA hydratase / 3-hydroxybutyryl-CoA epimerase / enoyl-CoA isomerase: fadB.
- 2-Methylbut-2-enoyl-CoA <=> (S)-2-Methylbutanoyl-CoA. (S)-2-Methylbutanoyl-CoA + Acceptor <=> 2-Methylbut-2-enoyl-CoA + Reduced acceptor (R03172, EC 1.3.8.1, 1.3.8.7). Catalysed by butyryl-CoA dehydrogenase: C0058_16030; acyl-CoA dehydrogenase: C0058_08560, C0058_12320, C0058_17850, C0058_21360.
- O-1-Alk-1-enyl-2-acyl-sn-glycero-3-phosphoethanolamine <=> 1-Alkenyl-2-acylglycerol. O-1-Alk-1-enyl-2-acyl-sn-glycero-3-phosphoethanolamine + H2O <=> 1-Alkenyl-2-acylglycerol + Ethanolamine phosphate (R07381, EC 3.1.4.3). Catalysed by phospholipase C: C0058_20090.
- 5-Hydroxyindoleacetaldehyde <=> 5-Hydroxyindoleacetate. 5-Hydroxyindoleacetaldehyde + NAD+ + H2O <=> 5-Hydroxyindoleacetate + H+ + NADH (R04903, EC 1.2.1.3). Catalysed by aldehyde dehydrogenase (NAD+): C0058_22235, C0058_22265.
- 5-Hydroxykynurenamine <=> 4,6-Dihydroxyquinoline. 5-Hydroxykynurenamine + H2O + Oxygen <=> 4,6-Dihydroxyquinoline + Ammonia + Hydrogen peroxide + H2O (R04908, EC 1.4.3.4). Catalysed by monoamine oxidase: C0058_13540.
- 5-Hydroxykynurenamine <=> 5-Hydroxykynurenine. 5-Hydroxykynurenamine + CO2 <=> 5-Hydroxykynurenine (R04909, EC 4.1.1.28). Catalysed by aromatic-L-amino-acid/L-tryptophan decarboxylase: C0058_05250.
- Se-Methyl-L-selenocysteine <=> Methaneselenol. Se-Methyl-L-selenocysteine + H2O <=> Pyruvate + Ammonia + Methaneselenol (R09366, EC 4.4.1.1). Catalysed by cystathionine gamma-lyase: C0058_17685.
- L-Selenocystathionine <=> Selenohomocysteine. L-Selenocystathionine + H2O <=> Selenohomocysteine + Ammonia + Pyruvate (R04941, EC 4.4.1.13). Catalysed by cysteine-S-conjugate beta-lyase: metC; cysteine-S-conjugate beta-lyase: C0058_15820.
- Selenohomocysteine <=> L-Selenomethionine. Selenohomocysteine + 5-Methyltetrahydropteroyltri-L-glutamate <=> L-Selenomethionine + Tetrahydropteroyltri-L-glutamate (R09365, EC 2.1.1.13, 2.1.1.14). Catalysed by 5-methyltetrahydrofolate--homocysteine methyltransferase: C0058_18365; 5-methyltetrahydropteroyltriglutamate--homocysteine methyltransferase: C0058_13870.
- L-Selenomethionine <=> Methaneselenol. L-Selenomethionine + H2O <=> Methaneselenol + Ammonia + 2-Oxobutanoate (R04770, EC 4.4.1.1, 4.4.1.11). Catalysed by cystathionine gamma-lyase: C0058_17685; methionine-gamma-lyase: C0058_20820.
- L-Selenomethionine <=> Selenomethionyl-tRNA(Met). ATP + L-Selenomethionine + tRNA(Met) <=> AMP + Diphosphate + Selenomethionyl-tRNA(Met) (R04773, EC 6.1.1.10). Catalysed by methionyl-tRNA synthetase: metG (C0058_26230).
- Guanosine 3'-phosphate <=> Guanosine. Guanosine 3'-phosphate + H2O <=> Guanosine + Orthophosphate (R02148, EC 3.1.3.6). Catalysed by 5'/3'-nucleotidase: C0058_06375.
- trans-3-Chloroacrylic acid <=> trans-3-Chloroallyl aldehyde. trans-3-Chloroallyl aldehyde + H2O <=> trans-3-Chloroacrylic acid + 2 H+ (R05237, EC 1.2.1.3). Catalysed by aldehyde dehydrogenase (NAD+): C0058_22235, C0058_22265.
- trans-3-Chloroallyl aldehyde <=> trans-3-Chloro-2-propene-1-ol. trans-3-Chloro-2-propene-1-ol + NAD+ <=> trans-3-Chloroallyl aldehyde + NADH + H+ (R05233, EC 1.1.1.1). Catalysed by S-(hydroxymethyl)glutathione dehydrogenase / alcohol dehydrogenase: C0058_06355; alcohol dehydrogenase: C0058_07020, C0058_13140.
- cis-3-Chloroacrylic acid <=> cis-3-Chloroallyl aldehyde. cis-3-Chloroallyl aldehyde + H2O <=> cis-3-Chloroacrylic acid + 2 H+ (R05238, EC 1.2.1.3). Catalysed by aldehyde dehydrogenase (NAD+): C0058_22235, C0058_22265.
- cis-3-Chloroallyl aldehyde <=> cis-3-Chloro-2-propene-1-ol. cis-3-Chloro-2-propene-1-ol + NAD+ <=> cis-3-Chloroallyl aldehyde + NADH + H+ (R05234, EC 1.1.1.1). Catalysed by S-(hydroxymethyl)glutathione dehydrogenase / alcohol dehydrogenase: C0058_06355; alcohol dehydrogenase: C0058_07020, C0058_13140.
- Chloroacetic acid <=> Chloroacetaldehyde. Chloroacetaldehyde + NAD+ + H2O <=> Chloroacetic acid + NADH + H+ (R05286, EC 1.2.1.3). Catalysed by aldehyde dehydrogenase (NAD+): C0058_22235, C0058_22265.
- Chloroacetic acid <=> Glycolate. Chloroacetic acid + H2O <=> Glycolate + Hydrochloric acid (R05287, EC 3.8.1.3). Catalysed by haloacetate dehalogenase: C0058_22395.
- D-Galactarate <=> 5-Dehydro-4-deoxy-D-glucarate. D-Galactarate <=> 5-Dehydro-4-deoxy-D-glucarate + H2O (R05608, EC 4.2.1.42). Catalysed by galactarate dehydratase: garD (C0058_27570).
- Cobalt-precorrin 3 <=> Cobalt-precorrin 4. Cobalt-precorrin 3 + S-Adenosyl-L-methionine <=> Cobalt-precorrin 4 + S-Adenosyl-L-homocysteine (R05809, EC 2.1.1.131). Catalysed by cobalt-precorrin 5A hydrolase / cobalt-factor III methyltransferase / precorrin-3B C17-methyltransferase: cobJ.
- L-Allothreonine <=> Glycine. L-Allothreonine <=> Glycine + Acetaldehyde (R06171, EC 4.1.2.48). Catalysed by threonine aldolase: C0058_24505, C0058_30005.
- (R,R)-Tartaric acid <=> 2-Hydroxy-3-oxosuccinate. (R,R)-Tartaric acid + NAD+ <=> 2-Hydroxy-3-oxosuccinate + NADH + H+ (R06180, EC 1.1.1.93). Catalysed by tartrate dehydrogenase/decarboxylase / D-malate dehydrogenase: C0058_22230.
- 2-Fluorobenzoate <=> 2-Fluorocyclohexadiene-cis,cis-1,2-diol-1-carboxylate. 2-Fluorobenzoate + NADH + H+ + Oxygen <=> 2-Fluorocyclohexadiene-cis,cis-1,2-diol-1-carboxylate + NAD+ (R08100, EC 1.14.12.10). Catalysed by benzoate/toluate 1,2-dioxygenase subunit alpha: C0058_16850; benzoate/toluate 1,2-dioxygenase subunit beta: benB; benzoate/toluate 1,2-dioxygenase reductase component: C0058_16840.
- 3-Fluorobenzoate <=> 5-Fluorocyclohexadiene-cis,cis-1,2-diol-1-carboxylate. 3-Fluorobenzoate + NADH + H+ + Oxygen <=> 5-Fluorocyclohexadiene-cis,cis-1,2-diol-1-carboxylate + NAD+ (R08109, EC 1.14.12.10). Catalysed by benzoate/toluate 1,2-dioxygenase subunit alpha: C0058_16850; benzoate/toluate 1,2-dioxygenase subunit beta: benB; benzoate/toluate 1,2-dioxygenase reductase component: C0058_16840.
- 5-Fluorocyclohexadiene-cis,cis-1,2-diol-1-carboxylate <=> 4-Fluorocatechol. 5-Fluorocyclohexadiene-cis,cis-1,2-diol-1-carboxylate + NAD+ <=> 4-Fluorocatechol + NADH + CO2 + H+ (R08112, EC 1.3.1.25). Catalysed by dihydroxycyclohexadiene carboxylate dehydrogenase: benD.
- 4-Fluorocatechol <=> 3-Fluoro-cis,cis-muconate. 4-Fluorocatechol + Oxygen <=> 3-Fluoro-cis,cis-muconate (R08115, EC 1.13.11.1). Catalysed by catechol 1,2-dioxygenase: catA.
- 3-Fluoro-cis,cis-muconate <=> 4-Fluoromuconolactone (R08116, EC 5.5.1.1). Catalysed by muconate cycloisomerase: C0058_03605.
- 4-Fluorobenzoate <=> 4-Fluorocyclohexadiene-cis,cis-1,2-diol-1-carboxylate. 4-Fluorobenzoate + NADH + H+ + Oxygen <=> 4-Fluorocyclohexadiene-cis,cis-1,2-diol-1-carboxylate + NAD+ (R08110, EC 1.14.12.10). Catalysed by benzoate/toluate 1,2-dioxygenase subunit alpha: C0058_16850; benzoate/toluate 1,2-dioxygenase subunit beta: benB; benzoate/toluate 1,2-dioxygenase reductase component: C0058_16840.
- 4-Fluorocyclohexadiene-cis,cis-1,2-diol-1-carboxylate <=> 4-Fluorocatechol. 4-Fluorocyclohexadiene-cis,cis-1,2-diol-1-carboxylate + NAD+ <=> 4-Fluorocatechol + NADH + CO2 + H+ (R08113, EC 1.3.1.25). Catalysed by dihydroxycyclohexadiene carboxylate dehydrogenase: benD.
- FADH2 <=> FAD. FADH2 + NAD+ <=> FAD + NADH + H+ (R09748, EC 1.5.1.36). Catalysed by flavin reductase (NADH): hpaC; flavin-dependent trigonelline monooxygenase, reductase component: C0058_20705; 4-hydroxyphenylacetate 3-hydroxylase, reductase component: C0058_11440.
- Reduced riboflavin <=> Riboflavin. Reduced riboflavin + NAD+ <=> Riboflavin + NADH + H+ (R09750, EC 1.5.1.36). Catalysed by flavin reductase (NADH): hpaC; 4-hydroxyphenylacetate 3-hydroxylase, reductase component: C0058_11440.
- 1D-chiro-Inositol <=> 1-Keto-D-chiro-inositol. 1D-chiro-Inositol + NAD+ <=> 1-Keto-D-chiro-inositol + NADH + H+ (R09951, EC 1.1.1.369). Catalysed by myo-inositol 2-dehydrogenase / D-chiro-inositol 1-dehydrogenase: iolG, C0058_18695.
- 1-Keto-D-chiro-inositol <=> 2,4,6/3,5-Pentahydroxycyclohexanone (R09952, EC 5.3.99.11). Catalysed by 2-keto-myo-inositol isomerase: C0058_18705.
- Linamarin <=> Acetone cyanohydrin. Linamarin + H2O <=> Acetone cyanohydrin + beta-D-Glucose (R10040, EC 3.2.1.21). Catalysed by beta-glucosidase: C0058_06940, C0058_16400.
- 2-Dehydro-3-deoxy-L-fuconate <=> 2,4-Diketo-3-deoxy-L-fuconate. 2-Dehydro-3-deoxy-L-fuconate + NAD+ <=> 2,4-Diketo-3-deoxy-L-fuconate + NADH + H+ (R10690, EC 1.1.1.434). Catalysed by 2-dehydro-3-deoxy-L-fuconate 4-dehydrogenase: C0058_20615.
- (2-Amino-1-hydroxyethyl)phosphonate <=> Glycine. (2-Amino-1-hydroxyethyl)phosphonate + Oxygen <=> Glycine + Orthophosphate (R10722, EC 1.13.11.78). Catalysed by 2-amino-1-hydroxyethylphosphonate dioxygenase (glycine-forming): C0058_30785.
- L-Allothreonine <=> L-2-Amino-3-oxobutanoic acid. L-Allothreonine + NADP+ <=> L-2-Amino-3-oxobutanoic acid + NADPH + H+ (R10851, EC 1.1.1.381). Catalysed by 3-hydroxy acid dehydrogenase / malonic semialdehyde reductase: C0058_02810.
- (S)-2-Aminobutanoate <=> 2-Oxobutanoate. (S)-2-Aminobutanoate + 2-Oxoglutarate <=> 2-Oxobutanoate + L-Glutamate (R10991, EC 2.6.1.42). Catalysed by branched-chain amino acid aminotransferase: C0058_21870.
- (S)-2-Aminobutanoate <=> gamma-L-Glutamyl-L-2-aminobutyrate. ATP + L-Glutamate + (S)-2-Aminobutanoate <=> ADP + Orthophosphate + gamma-L-Glutamyl-L-2-aminobutyrate (R10993, EC 6.3.2.2). Catalysed by glutamate---cysteine ligase: C0058_01220.
- gamma-L-Glutamyl-L-2-aminobutyrate <=> Ophthalmate. ATP + gamma-L-Glutamyl-L-2-aminobutyrate + Glycine <=> ADP + Orthophosphate + Ophthalmate (R10994, EC 6.3.2.3). Catalysed by glutathione synthase: C0058_30530.
- H. pylori KDO2-lipid IVA <=> Stearoyl-KDO2-lipid IVA. Octadecanoyl-[acyl-carrier protein] + H. pylori KDO2-lipid IVA <=> Stearoyl-KDO2-lipid IVA + Acyl-carrier protein (R12193, EC 2.3.1.-). Catalysed by Kdo2-lipid IVA lauroyltransferase/acyltransferase: C0058_00070, C0058_09770.
- Acyl-[acyl-carrier protein] <=> Acyl phosphate. Acyl-[acyl-carrier protein] + Orthophosphate <=> Acyl phosphate + Acyl-carrier protein (R12240, EC 2.3.1.274). Catalysed by phosphate acyltransferase: C0058_24160.
- Daidzin <=> Daidzein. Daidzin + H2O <=> Daidzein + beta-D-Glucose (R13051, EC 3.2.1.21). Catalysed by beta-glucosidase: C0058_06940, C0058_16400.
- beta-L-Fucopyranose <=> L-Fucono-1,5-lactone. beta-L-Fucopyranose + NADP+ <=> L-Fucono-1,5-lactone + NADPH + H+ (R13105, EC 1.1.1.435). Catalysed by L-fucose dehydrogenase: C0058_20635.
- 2-Aminoethylphosphonate <=> Phosphonoacetaldehyde. 2-Aminoethylphosphonate + Oxygen + H2O <=> Phosphonoacetaldehyde + Ammonia + Hydrogen peroxide (R13389, EC 1.5.3.27). Catalysed by 2-(methylaminoethyl)phosphonate oxidase: C0058_30790.
- Acyl-[acyl-carrier protein] + Malonyl-[acyl-carrier protein] <=> 3-Oxoacyl-[acyl-carrier protein] + CO2 + Acyl-carrier protein (R02768, EC 2.3.1.179, 2.3.1.41). Catalysed by 3-oxoacyl-[acyl-carrier-protein] synthase I: C0058_02140, C0058_23085; 3-oxoacyl-[acyl-carrier-protein] synthase II: C0058_02125, fabF.

Other genes on the map:
- ccoN (C0058_08640): (GenBank) cytochrome-c oxidase, cbb3-type subunit I [K00404; EC 7.1.1.9]
- ccoN (C0058_08660): (GenBank) cytochrome-c oxidase, cbb3-type subunit I [K00404; EC 7.1.1.9]
- ccoN (C0058_15720): (GenBank) cytochrome-c oxidase, cbb3-type subunit I [K00404; EC 7.1.1.9]
- ccoO (C0058_08635): cytochrome c oxidase cbb3-type subunit II [K00405]
- ccoO (C0058_08655): cytochrome c oxidase cbb3-type subunit II [K00405]
- ccoP (C0058_08625): cytochrome c oxidase cbb3-type subunit III [K00406]
- ccoP (C0058_08645): cytochrome c oxidase cbb3-type subunit III [K00406]
- C0058_08630: CcoQ/FixQ family Cbb3-type cytochrome c oxidase assembly chaperone [K00407]
- petA (C0058_27620): (GenBank) ubiquinol-cytochrome c reductase iron-sulfur subunit [K00411; EC 7.1.1.8]
- C0058_00905: acyl-CoA desaturase [K00507; EC 1.14.19.1]
- C0058_32445: ATP synthase subunit C [K02110]
- atpA (C0058_32430): (GenBank) F0F1 ATP synthase subunit alpha [K02111; EC 7.1.2.2, 7.2.2.1]
- atpD (C0058_32420): (GenBank) F0F1 ATP synthase subunit beta [K02112; EC 7.1.2.2, 7.2.2.1]
- C0058_32415: F0F1 ATP synthase subunit epsilon [K02114]
- ctaD (C0058_00305): (GenBank) cytochrome c oxidase subunit I [K02274; EC 7.1.1.9]
- coxB (C0058_00300): (GenBank) cytochrome c oxidase subunit II [K02275; EC 7.1.1.9]
- C0058_00315: cytochrome c oxidase subunit 3 [K02276; EC 7.1.1.9]
- cyoD (C0058_26655): cytochrome o ubiquinol oxidase subunit IV [K02300]
- waaC (C0058_02340): (GenBank) lipopolysaccharide heptosyltransferase RfaC [K02841; EC 2.4.99.23]
- waaF (C0058_02335): (GenBank) lipopolysaccharide heptosyltransferase II [K02843; EC 2.4.99.24]
- C0058_02410: polymerase [K02847; EC 2.4.99.26]
- C0058_02350: lipopolysaccharide core heptose(I) kinase RfaP [K02848; EC 2.7.1.235]
- C0058_27130: penicillin-binding protein 2 [K03587; EC 3.4.16.4]
- C0058_30650: monofunctional biosynthetic peptidoglycan transglycosylase [K03814; EC 2.4.99.28]
- C0058_27930: NAD(P)\/FAD-dependent oxidoreductase [K03885; EC 1.6.5.9]
- mrcB (C0058_04195): (GenBank) penicillin-binding protein 1B [K05365; EC 2.4.99.28, 3.4.16.4]
- C0058_02050: carboxypeptidase\/penicillin-binding protein 1A [K05366; EC 2.4.99.28, 3.4.16.4]
- pbpC (C0058_32385): (GenBank) penicillin-binding protein 1C [K05367; EC 2.4.99.28]
- mrdA (C0058_22260): (GenBank) penicillin-binding protein 2 [K05515; EC 3.4.16.4]
- mrdA (C0058_28595): (GenBank) penicillin-binding protein 2 [K05515; EC 3.4.16.4]
- C0058_28575: D-alanyl-D-alanine carboxypeptidase [K07258; EC 3.4.16.4]
- dacB (C0058_08405): (GenBank) D-alanyl-D-alanine carboxypeptidase\/D-alanyl-D-alanine-endopeptidase [K07259; EC 3.4.16.4, 3.4.21.-]
- dacB (C0058_26705): (GenBank) D-alanyl-D-alanine carboxypeptidase\/D-alanyl-D-alanine-endopeptidase [K07259; EC 3.4.16.4, 3.4.21.-]
- C0058_21930: mycothione reductase [K10531; EC 1.14.13.195, 1.14.13.196]
